GCA_000165735.1 (dienerlab/2026_strain_course): UDP-N-acetylmuramoyl-pentapeptide biosynthesis III (meso-diaminopimelate containing)
Organism: an organism or community that the file does not name
8 reactions and 6 genes.

reaction | equation | compartment | EC | gene rule | PMID
Phosphoenolpyruvate:UDP-N-acetyl-D-glucosamine 1-carboxyvinyl-transferase | Phosphoenolpyruvate + UDP-N-acetylglucosamine => Phosphate + UDP-N-acetylglucosamine enolpyruvate | cytosol | 2.5.1.7 | GL538208_1_243 | -
UDP-N-acetylmuramate:NADP+ oxidoreductase | H+ + NADH + UDP-N-acetylglucosamine enolpyruvate => NAD + UDP-MurNAc | cytosol | 1.3.1.98 | GL538191_1_4 | -
UDP-N-acetylmuramate:L-alanine ligase (ADP-forming) | ATP + L-Alanine + UDP-MurNAc => Phosphate + H+ + ADP + UDP-N-acetylmuramoyl-L-alanine | cytosol | 6.3.2.8 | GL538208_1_828 | -
UDP-N-acetylmuramate:NADP+ oxidoreductase | H+ + NADPH + UDP-N-acetylglucosamine enolpyruvate => NADP + UDP-MurNAc | cytosol | 1.3.1.98 | GL538191_1_4 | -
D-AlanineD-Alanine ligase (ADP-forming) | ATP + 2 D-Alanine => Phosphate + H+ + ADP + Ala-Ala | cytosol | 6.3.2.4 | GL538208_1_827 | -
UDP-N-acetylmuramoyl-L-alanyl-D-glutamyl-L-lysine:alanyl-D-alanine ligase (ADP-forming) | ATP + Ala-Ala + UDP-N-acetylmuramoyl-L-alanyl-D-glutamyl-L-lysine => Phosphate + H+ + ADP + UDP-N-acetylmuramoyl-L-alanyl-D-glutamyl-L-lysyl-D-alanyl-D-alanine | cytosol | 6.3.2.10 | GL538208_1_832 | -
UDP-N-acetylmuramoyl-L-alanyl-D-glutamyl-meso-2,6-diaminoheptanedioate:D-alanyl-D-alanine ligase(ADP-forming) | ATP + Ala-Ala + UDP-N-acetylmuramoyl-L-alanyl-D-gamma-glutamyl-meso-2-6-diaminopimelate => Phosphate + H+ + ADP + UDP-N-acetylmuramoyl-L-alanyl-D-glutamyl-6-carboxy-L-lysyl-D-alanyl- D-alanine | cytosol | 6.3.2.10 | GL538208_1_832 | -
UDP-N-acetylmuramoyl-L-alanyl-D-glutamate:(L)-meso-2,6-diaminoheptanedioate gamma-ligase (ADP-forming) | ATP + meso-2,6-Diaminopimelate + UDP-N-acetylmuramoyl-L-alanyl-D-glutamate => Phosphate + H+ + ADP + UDP-N-acetylmuramoyl-L-alanyl-D-gamma-glutamyl-meso-2-6-diaminopimelate | cytosol | 6.3.2.13 | GL538208_1_833 | -